SRR9220806.asm1 (Gibbons-Lab/2021_microbiome_course_data): PHAs Metabolism
Organism: an organism or community that the file does not name
68 reactions and 2 genes.
The model file names no subsystems; reactions are grouped by the subsystem or pathway that their identifiers have in BiGG, VMH, KEGG or MetaCyc, so a group may be only a fragment of its pathway.

1. 3 hydroxyacyl Coa dehydratase   3R  3 hydroxypentanoyl CoA
   3 Hydroxpypentoyl CoA ⇌ H2O + Pent-2-enoyl-CoA  (cytosol)

2. R hydroxy acyl CoA thioesterase  C50
   3 Hydroxpypentoyl CoA + H2O → 3 Hydroxypentanoic acid + CoA + H+  (cytosol)
   Genes: k141_13_118

3. 3R  3 Hydroxyacyl CoANADP oxidoreductase, EC 1.1.1.36
   3-Oxodecanoyl-CoA + H+ + NADPH ⇌ (R)-Hydroxydecanoyl-CoA + NADP+  (cytosol)
   Genes: k141_18_274

4. R hydroxy acyl CoA thioesterase  C100
   (R)-Hydroxydecanoyl-CoA + H2O → 3 hydroxydecanoic acid + CoA + H+  (cytosol)
   Genes: k141_13_118

5. R 3 Hydroxyacid Acyl CoA Synthetase  C100
   3 hydroxydecanoic acid + ATP + CoA → (R)-Hydroxydecanoyl-CoA + AMP + Diphosphate  (cytosol)

6. R  Hydroxyacyl CoANADP oxidoreductase
   3-Oxododecanoyl-CoA + H+ + NADPH ⇌ (R)-3-Hydroxydodecanoyl-CoA + NADP+  (cytosol)
   Genes: k141_18_274

7. R hydroxy acyl CoA thioesterase  C120
   (R)-3-Hydroxydodecanoyl-CoA + H2O → 3 Hydroxydodecanoic acid + CoA + H+  (cytosol)
   Genes: k141_13_118

8. R 3 Hydroxyacid Acyl CoA Synthetase  C120
   3 Hydroxydodecanoic acid + ATP + CoA → (R)-3-Hydroxydodecanoyl-CoA + AMP + Diphosphate  (cytosol)

9. R  Hydroxyacyl CoANADP oxidoreductase
   3 oxo 5Z dodedecenyl CoA + H+ + NADPH ⇌ (R)-Hydroxydodecanoyl-5-en-CoA + NADP+  (cytosol)
   Genes: k141_18_274

10. R hydroxy acyl CoA thioesterase  C121
   (R)-Hydroxydodecanoyl-5-en-CoA + H2O → 3 Hydroxydodecanoic 5 en acid + CoA + H+  (cytosol)
   Genes: k141_13_118

11. R 3 Hydroxyacid Acyl CoA Synthetase  C121
   3 Hydroxydodecanoic 5 en acid + ATP + CoA → (R)-Hydroxydodecanoyl-5-en-CoA + AMP + Diphosphate  (cytosol)

12. R  Hydroxyacyl CoANADP oxidoreductase
   3 oxo 6Z dodedecenyl CoA + H+ + NADPH ⇌ 3 hydroxy 6Z dodedecenyl CoA + NADP+  (cytosol)
   Genes: k141_18_274

13. R hydroxy acyl CoA thioesterase  C121d6
   3 hydroxy 6Z dodedecenyl CoA + H2O → 3 Hydroxydodecanoic 6 en acid + CoA + H+  (cytosol)
   Genes: k141_13_118

14. R 3 Hydroxyacid Acyl CoA Synthetase  C121d6
   3 Hydroxydodecanoic 6 en acid + ATP + CoA → 3 hydroxy 6Z dodedecenyl CoA + AMP + Diphosphate  (cytosol)

15. 3R  3 Hydroxyacyl CoANADP oxidoreductase, EC 1.1.1.36
   3-Oxotetradecanoyl-CoA + H+ + NADPH ⇌ (R)-3-hydroxytetradecanoyl-coa + NADP+  (cytosol)
   Genes: k141_18_274

16. 3 hydroxyacyl Coa dehydratase   3R  3 hydroxytetradecanoyl CoA
   (R)-3-hydroxytetradecanoyl-coa ⇌ H2O + Trans-Tetradec-2-enoyl-CoA  (cytosol)

17. R hydroxy acyl CoA thioesterase  C140
   (R)-3-hydroxytetradecanoyl-coa + H2O → 3 Hydroxytetradecanoic acid + CoA + H+  (cytosol)
   Genes: k141_13_118

18. R  Hydroxyacyl CoANADP oxidoreductase
   3 oxo 5Z tetradecenyl CoA + H+ + NADPH ⇌ 3 hydroxy 5Z tetradecenyl CoA + NADP+  (cytosol)
   Genes: k141_18_274

19. R hydroxy acyl CoA thioesterase  C141
   3 hydroxy 5Z tetradecenyl CoA + H2O → 3 hydroxy 5Z tetradecenic acid + CoA + H+  (cytosol)
   Genes: k141_13_118

20. R 3 Hydroxyacid Acyl CoA Synthetase  C141
   3 hydroxy 5Z tetradecenic acid + ATP + CoA → 3 hydroxy 5Z tetradecenyl CoA + AMP + Diphosphate  (cytosol)

21. R  Hydroxyacyl CoANADP oxidoreductase
   3 oxo 7Z tetradecenyl CoA + H+ + NADPH ⇌ (R)-3-hydroxy-cis-myristol-7-eoyl-CoA + NADP+  (cytosol)
   Genes: k141_18_274

22. R hydroxy acyl CoA thioesterase  C141
   (R)-3-hydroxy-cis-myristol-7-eoyl-CoA + H2O → 3 hydroxy cis myristol 7 en + CoA + H+  (cytosol)
   Genes: k141_13_118

23. R 3 Hydroxyacid Acyl CoA Synthetase  C141
   3 hydroxy cis myristol 7 en + ATP + CoA → (R)-3-hydroxy-cis-myristol-7-eoyl-CoA + AMP + Diphosphate  (cytosol)

24. R  Hydroxyacyl CoANADP oxidoreductase
   3 oxo 5Z 8Z tetradec dienyl CoA + H+ + NADPH ⇌ 3 hydroxy 5Z 8Z tetradecedienyl CoA + NADP+  (cytosol)
   Genes: k141_18_274

25. R hydroxy acyl CoA thioesterase  C142
   3 hydroxy 5Z 8Z tetradecedienyl CoA + H2O → 3 hydroxy 5Z 8Z tetradecedienic acid + CoA + H+  (cytosol)
   Genes: k141_13_118

26. R 3 Hydroxyacid Acyl CoA Synthetase  C142
   3 hydroxy 5Z 8Z tetradecedienic acid + ATP + CoA → 3 hydroxy 5Z 8Z tetradecedienyl CoA + AMP + Diphosphate  (cytosol)

27. 3R  3 Hydroxyacyl CoANADP oxidoreductase, EC 1.1.1.36
   3-Oxohexanoyl-CoA + H+ + NADPH ⇌ (R)-Hydroxyhexanoyl-CoA + NADP+  (cytosol)
   Genes: k141_18_274

28. R hydroxy acyl CoA thioesterase  C60
   (R)-Hydroxyhexanoyl-CoA + H2O → 3 hydroxyhexanoic acid + CoA + H+  (cytosol)
   Genes: k141_13_118

29. R 3 Hydroxyacid Acyl CoA Synthetase  C60
   3 hydroxyhexanoic acid + ATP + CoA → (R)-Hydroxyhexanoyl-CoA + AMP + Diphosphate  (cytosol)

30. 3R  3 Hydroxyacyl CoANADP oxidoreductase
   3 oxoheptanoyl CoA + H+ + NADPH ⇌ 3 Hydroxyheptanoyl CoA + NADP+  (cytosol)
   Genes: k141_18_274

31. R hydroxy acyl CoA thioesterase  C70
   3 Hydroxyheptanoyl CoA + H2O → 3 hydroxyheptanoic acid + CoA + H+  (cytosol)
   Genes: k141_13_118

32. R 3 Hydroxyacid Acyl CoA Synthetase  C70
   3 hydroxyheptanoic acid + ATP + CoA → 3 Hydroxyheptanoyl CoA + AMP + Diphosphate  (cytosol)

33. 3R  3 Hydroxyacyl CoANADP oxidoreductase, EC 1.1.1.36
   3-Oxooctanoyl-CoA + H+ + NADPH ⇌ (R)-Hydroxyoctanoyl-CoA + NADP+  (cytosol)
   Genes: k141_18_274

34. R hydroxy acyl CoA thioesterase  C80
   (R)-Hydroxyoctanoyl-CoA + H2O → 3 hydroxyoctanoic acid + CoA + H+  (cytosol)
   Genes: k141_13_118

35. 3R  3 Hydroxyacyl CoANADP oxidoreductase
   3 Oxononanoyl CoA + H+ + NADPH ⇌ 3 Hydroxynonanoyl CoA + NADP+  (cytosol)
   Genes: k141_18_274

36. R hydroxy acyl CoA thioesterase  C90
   3 Hydroxynonanoyl CoA + H2O → 3 hydroxynonanoic acid + CoA + H+  (cytosol)
   Genes: k141_13_118

37. R 3 Hydroxyacid Acyl CoA Synthetase  C90
   3 hydroxynonanoic acid + ATP + CoA → 3 Hydroxynonanoyl CoA + AMP + Diphosphate  (cytosol)

38. R  Hydroxyacyl CoANADP oxidoreductase
   3 Oxophenyldecanoyl CoA + H+ + NADPH ⇌ 3 Hydroxyphenyldecanoyl CoA + NADP+  (cytosol)
   Genes: k141_18_274

39. R hydroxy phenyl acyl CoA thioesterase  Phenyl C100
   3 Hydroxyphenyldecanoyl CoA + H2O → 3 Hydroxy 10 phenyldecanoic acid + CoA + H+  (cytosol)
   Genes: k141_13_118

40. R 3 Hydroxyacid Acyl CoA Synthetase  Phenyl C100
   3 Hydroxy 10 phenyldecanoic acid + ATP + CoA → 3 Hydroxyphenyldecanoyl CoA + AMP + Diphosphate  (cytosol)

41. R  Hydroxyacyl CoANADP oxidoreductase
   3 Oxophenylbutanoyl CoA + H+ + NADPH ⇌ 3 Hydroxyphenylbutanoyl CoA + NADP+  (cytosol)
   Genes: k141_18_274

42. R hydroxy phenyl acyl CoA thioesterase  Phenyl C40
   3 Hydroxyphenylbutanoyl CoA + H2O → 3 Hydroxyphenylbutanoic acid + CoA + H+  (cytosol)
   Genes: k141_13_118

43. R 3 Hydroxyacid Acyl CoA Synthetase  Phenyl C40
   3 Hydroxyphenylbutanoic acid + ATP + CoA → 3 Hydroxyphenylbutanoyl CoA + AMP + Diphosphate  (cytosol)

44. R  Hydroxyacyl CoANADP oxidoreductase
   3 Oxophenylpentanoyl CoA + H+ + NADPH ⇌ 3 Hydroxyphenylpentanoyl CoA + NADP+  (cytosol)
   Genes: k141_18_274

45. R hydroxy phenyl acyl CoA thioesterase  Phenyl C50
   3 Hydroxyphenylpentanoyl CoA + H2O → 3 Hydroxy 5 phenylpentanoic acic + CoA + H+  (cytosol)
   Genes: k141_13_118

46. R 3 Hydroxyacid Acyl CoA Synthetase  Phenyl C50
   3 Hydroxy 5 phenylpentanoic acic + ATP + CoA → 3 Hydroxyphenylpentanoyl CoA + AMP + Diphosphate  (cytosol)

47. R  Hydroxyacyl CoANADP oxidoreductase
   3 Oxophenylhexanoyl CoA + H+ + NADPH ⇌ 3 Hydroxyphenylhexanoyl CoA + NADP+  (cytosol)
   Genes: k141_18_274

48. R hydroxy phenyl acyl CoA thioesterase  Phenyl C60
   3 Hydroxyphenylhexanoyl CoA + H2O → 3 Hydroxy 6 phenylhexanoic acid + CoA + H+  (cytosol)
   Genes: k141_13_118

49. R 3 Hydroxyacid Acyl CoA Synthetase  Phenyl C60
   3 Hydroxy 6 phenylhexanoic acid + ATP + CoA → 3 Hydroxyphenylhexanoyl CoA + AMP + Diphosphate  (cytosol)

50. R  Hydroxyacyl CoANADP oxidoreductase
   3 Oxophenylheptanoyl CoA + H+ + NADPH ⇌ 3 Hydroxyphenylheptanoyl CoA + NADP+  (cytosol)
   Genes: k141_18_274

51. R hydroxy phenyl acyl CoA thioesterase  Phenyl C70
   3 Hydroxyphenylheptanoyl CoA + H2O → 3 Hydroxy 7 phenylheptanoic acid + CoA + H+  (cytosol)
   Genes: k141_13_118

52. R 3 Hydroxyacid Acyl CoA Synthetase  Phenyl C70
   3 Hydroxy 7 phenylheptanoic acid + ATP + CoA → 3 Hydroxyphenylheptanoyl CoA + AMP + Diphosphate  (cytosol)

53. R  Hydroxyacyl CoANADP oxidoreductase
   3 Oxophenyloctanoyl CoA + H+ + NADPH ⇌ 3 Hydroxyphenyloctanoyl CoA + NADP+  (cytosol)
   Genes: k141_18_274

54. R hydroxy phenyl acyl CoA thioesterase  Phenyl C80
   3 Hydroxyphenyloctanoyl CoA + H2O → 3 Hydroxy 8 phenyloctanoic acid + CoA + H+  (cytosol)
   Genes: k141_13_118

55. R 3 Hydroxyacid Acyl CoA Synthetase  Phenyl C80
   3 Hydroxy 8 phenyloctanoic acid + ATP + CoA → 3 Hydroxyphenyloctanoyl CoA + AMP + Diphosphate  (cytosol)

56. R  Hydroxyacyl CoANADP oxidoreductase
   3 Oxophenylnonanoyl CoA + H+ + NADPH ⇌ 3 Hydroxyphenylnonanoyl CoA + NADP+  (cytosol)
   Genes: k141_18_274

57. R hydroxy phenyl acyl CoA thioesterase  Phenyl C90
   3 Hydroxyphenylnonanoyl CoA + H2O → 3 Hydroxy 9 phenylnonanoic acid + CoA + H+  (cytosol)
   Genes: k141_13_118

58. R 3 Hydroxyacid Acyl CoA Synthetase  Phenyl C90
   3 Hydroxy 9 phenylnonanoic acid + ATP + CoA → 3 Hydroxyphenylnonanoyl CoA + AMP + Diphosphate  (cytosol)

59. R  Hydroxyacyl CoANADP oxidoreductase
   3 Oxo 6 acetylthiohexanoyl CoA + H+ + NADPH ⇌ 3 Hydroxy 6 acetylthiohexanoyl CoA + NADP+  (cytosol)
   Genes: k141_18_274

60. R hydroxy acetylthio acyl CoA thioesterase  Acetylthio C60
   3 Hydroxy 6 acetylthiohexanoyl CoA + H2O → 3 Hydroxy 6acetylthiohexanoic acid + CoA + H+  (cytosol)
   Genes: k141_13_118

61. R 3 Hydroxyacid Acyl CoA Synthetase  Acetylthio C60
   3 Hydroxy 6acetylthiohexanoic acid + ATP + CoA → 3 Hydroxy 6 acetylthiohexanoyl CoA + AMP + Diphosphate  (cytosol)

62. R 3 Hydroxyacid Acyl CoA Synthetase  C101
   3 Hydroxy 4Z decenic acid + ATP + CoA → 3 Hydroxy 4Z decenoyl CoA + AMP + Diphosphate  (cytosol)

63. 3 hydroxyacyl Coa dehydratase   R  3 hydroxy  4Z  decenyl CoA
   3 Hydroxy 4Z decenoyl CoA ⇌ 2 trans 4 cis decadienoyl CoA + H2O  (cytosol)

64. R hydroxy phenyl acyl CoA thioesterase  C101
   3 Hydroxy 4Z decenoyl CoA + H2O → 3 Hydroxy 4Z decenic acid + CoA + H+  (cytosol)
   Genes: k141_13_118

65. R 3 Hydroxyacid Acyl CoA Synthetase  C160
   3 Hydroxyhexadecanoic acid + ATP + CoA → 3 Hydroxyhexadecanoyl CoA + AMP + Diphosphate  (cytosol)

66. R hydroxy acyl CoA thioesterase  C160
   3 Hydroxyhexadecanoyl CoA + H2O → 3 Hydroxyhexadecanoic acid + CoA + H+  (cytosol)
   Genes: k141_13_118

67. R 3 Hydroxyacid Acyl CoA Synthetase  Acetylthio C40
   3 Hydroxy 4 acetylthiobutanoic acid + ATP + CoA → 3 Hydroxy 4 acetylthiobutanyl CoA + AMP + Diphosphate  (cytosol)

68. R hydroxy acetylthio acyl CoA thioesterase  Acetylthio C40
   3 Hydroxy 4 acetylthiobutanyl CoA + H2O → 3 Hydroxy 4 acetylthiobutanoic acid + CoA + H+  (cytosol)
   Genes: k141_13_118

Genes: k141_13_118, k141_18_274